KBase model GCF_000009745.1: Reactions with no subsystem (part 1 of 2)
Organism: Vibrio vulnificus YJ016
202 reactions and 193 genes.

1. FACOAL160(ISO), EC 6.2.1.3
   ATP + CoA + fa6 -> PPi + AMP + fa6coa  (cytosol)
   Genes: BJE04_RS02635 and BJE04_RS05335 and BJE04_RS16345 and BJE04_RS12700

2. isohexadecanoyl-1-acylglycerol-3-phosphate O-acyltransferase, EC 2.3.1.51
   fa6coa + 1-isohexadecanoyl-sn-glycerol 3-phosphate -> CoA + H+ + 1,2-diisohexadecanoyl-sn-glycerol 3-phosphate  (cytosol)
   Genes: BJE04_RS02490 and BJE04_RS07750 and BJE04_RS21610 and BJE04_RS05675

3. isohexadecanoyl-phosphatidate cytidylyltransferase, EC 2.7.7.41
   CTP + 1,2-diisohexadecanoyl-sn-glycerol 3-phosphate <-> PPi + H+ + CDP-1,2-diisohexadecanoylglycerol  (cytosol)
   Genes: BJE04_RS12165

4. isohexadecanoyl-CDPdiacylglycerol-serine O-phosphatidyltransferase, EC 2.7.8.8
   L-Serine + CDP-1,2-diisohexadecanoylglycerol -> CMP + 2 H+ + Diisohexadecanoylphosphatidylserine  (cytosol)
   Genes: BJE04_RS15335

5. isohexadecanoyl-phosphatidylserine decarboxylase, EC 4.1.1.65
   2 H+ + Diisohexadecanoylphosphatidylserine <-> CO2 + Diisohexadecanoylphosphatidylethanolamine  (cytosol)
   Genes: BJE04_RS14895

6. isohexadecanoyl-CDPdiacylglycerol:sn-glycerol-3-phosphate 3-phosphatidyltransferase, EC 2.7.8.5
   Glycerol-3-phosphate + CDP-1,2-diisohexadecanoylglycerol <-> CMP + Diisohexadecanoylphosphatidylglycerophosphate  (cytosol)
   Genes: BJE04_RS06215

7. isohexadecanoyl-Phosphatidylglycerophosphate phosphohydrolase, EC 3.1.3.27
   H2O + Diisohexadecanoylphosphatidylglycerophosphate -> Phosphate + H+ + Diisohexadecanoylphosphatidylglycerol  (cytosol)
   Genes: BJE04_RS04405 or BJE04_RS17035

8. isohexadecanoyl-cardiolipin synthase
   2 Diisohexadecanoylphosphatidylglycerol <-> Glycerol + Isohexadecanoylcardiolipin (B. subtilis)  (cytosol)
   Genes: BJE04_RS06995 and BJE04_RS05845

9. stearoyl-cardiolipin synthase
   2 Phosphatidylglycerol dioctadecanoyl <-> Glycerol + Stearoylcardiolipin (B. subtilis)  (cytosol)
   Genes: BJE04_RS06995 and BJE04_RS05845

10. isoheptadecanoyl-cardiolipin synthase
   2 Diisoheptadecanoylphosphatidylglycerol <-> Glycerol + Isoheptadecanoylcardiolipin (B. subtilis)  (cytosol)
   Genes: BJE04_RS06995 and BJE04_RS05845

11. anteisoheptadecanoyl-cardiolipin synthase
   2 Dianteisoheptadecanoylphosphatidylglycerol <-> Glycerol + Anteisoheptadecanoylcardiolipin (B. subtilis)  (cytosol)
   Genes: BJE04_RS06995 and BJE04_RS05845

12. myristoyl-cardiolipin synthase
   2 Phosphatidylglycerol ditetradecanoyl <-> Glycerol + Myristoylcardiolipin (B. subtilis)  (cytosol)
   Genes: BJE04_RS06995 and BJE04_RS05845

13. isopentadecanoyl-cardiolipin synthase
   2 Diisopentadecanoylphosphatidylglycerol <-> Glycerol + Isopentadecanoylcardiolipin (B. subtilis)  (cytosol)
   Genes: BJE04_RS06995 and BJE04_RS05845

14. palmitoyl-cardiolipin synthase
   2 Phosphatidylglycerol dihexadecanoyl <-> Glycerol + Palmitoylcardiolipin (B. subtilis)  (cytosol)
   Genes: BJE04_RS06995 and BJE04_RS05845

15. isotetradecanoyl-cardiolipin synthase
   2 Diisotetradecanoylphosphatidylglycerol <-> Glycerol + Isotetradecanoylcardiolipin (B. subtilis)  (cytosol)
   Genes: BJE04_RS06995 and BJE04_RS05845

16. anteisopentadecanoyl-cardiolipin synthase
   2 Dianteisopentadecanoylphosphatidylglycerol <-> Glycerol + Anteisopentadecanoylcardiolipin (B. subtilis)  (cytosol)
   Genes: BJE04_RS06995 and BJE04_RS05845

17. GramNegativeBiomass auto biomass
   35.5403 H2O + 40.1102 ATP + 0.00309647 NAD + 0.00309647 NADP + 0.00309647 CoA + 0.00309647 FAD + 0.00309647 Pyridoxal phosphate + 0.00309647 S-Adenosyl-L-methionine + 0.219088 L-Glutamate + 0.00309647 Heme + 0.00309647 Mn2+ + 0.50987 Glycine + 0.00309647 Zn2+ + 0.427934 L-Alanine + 0.135407 GTP + 0.285438 L-Lysine + 0.200831 L-Aspartate + 0.00309647 GSH + 0.00309647 Sulfate + 0.246697 L-Arginine + 0.0841036 CTP + 0.219088 L-Glutamine + 0.179456 L-Serine + 0.00309647 TPP + 0.00309647 Cu2+ + 0.127801 L-Methionine + 0.0908319 UTP + 0.00309647 Ca2+ + 0.0472019 L-Tryptophan + 0.154519 L-Phenylalanine + 0.120677 L-Tyrosine + 0.0761465 L-Cysteine + 0.00309647 Tetrahydrofolate + 0.00309647 Cl- + 0.375389 L-Leucine + 0.0170786 dATP + 0.00309647 Putrescine + 0.0792636 L-Histidine + 0.184355 L-Proline + 0.200831 L-Asparagine + 0.00309647 Co2+ + 0.352233 L-Valine + 0.211073 L-Threonine + 0.00309647 Calomide + 0.00309647 10-Formyltetrahydrofolate + 0.00309647 K+ + 0.00309647 Riboflavin + 0.0149638 dGTP + 0.00309647 Mg + 0.00309647 Spermidine + 0.241799 L-Isoleucine + 0.00309647 5-Methyltetrahydrofolate + 0.0149638 dCTP + 0.0170786 TTP + 0.00309647 Siroheme + 0.0250106 Bactoprenyl diphosphate + 0.00309647 Fe2+ + 0.00309647 fe3 + 0.00309647 ACP + 0.00309647 2-Demethylmenaquinone 8 + 0.0250106 core oligosaccharide lipid A + 0.00309647 Menaquinone 8 + 0.010648 phosphatidylethanolamine dioctadecanoyl + 0.010648 Phosphatidylglycerol dioctadecanoyl + 0.00309647 Ubiquinone-8 + 0.0250106 Peptidoglycan polymer (n subunits) + 0.010648 Diisoheptadecanoylphosphatidylethanolamine + 0.010648 Dianteisoheptadecanoylphosphatidylethanolamine + 0.010648 Diisoheptadecanoylphosphatidylglycerol + 0.010648 Dianteisoheptadecanoylphosphatidylglycerol + 0.010648 Stearoylcardiolipin (B. subtilis) + 0.010648 Isoheptadecanoylcardiolipin (B. subtilis) + 0.010648 Anteisoheptadecanoylcardiolipin (B. subtilis) + Protein biosynthesis + DNA replication + RNA transcription -> 40 ADP + 39.9969 Phosphate + 0.484603 PPi + 40 H+ + 0.00309647 Dimethylbenzimidazole + 0.00309647 Cobinamide + Biomass + 0.00309647 apo-ACP + 0.0250106 Peptidoglycan polymer (n-1 subunits)  (cytosol)

18. Peptidoglycan subunit synthesis
   Undecaprenyl-diphospho-N-acetylmuramoyl--N-acetylglucosamine-L-ala-D-glu-meso-2-6-diaminopimeloyl-D-ala-D-ala + Peptidoglycan polymer (n-1 subunits) <-> Bactoprenyl diphosphate + Peptidoglycan polymer (n subunits)  (cytosol)
   Genes: BJE04_RS13110 and BJE04_RS14420

19. isohexadecanoyl-Diacylglycerol kinase, EC 2.7.1.107
   ATP + 1,2-Diisohexadecanoyl-sn-glycerol <-> ADP + 1,2-diisohexadecanoyl-sn-glycerol 3-phosphate  (cytosol)
   Genes: BJE04_RS01710 and BJE04_RS16950

20. isohexadecanoyl-glycerol-3-phosphate O-acyltransferase, EC 2.3.1.15
   Glycerol-3-phosphate + fa6coa -> CoA + 1-isohexadecanoyl-sn-glycerol 3-phosphate  (cytosol)
   Genes: BJE04_RS00885 or (BJE04_RS02970 and BJE04_RS06410)

21. 14-methyl-pentadecanoyl-ACP:[acyl-carrier-protein] transferase, EC 2.3.1.0
   CoA + 2 H+ + 14-methyl-pentadecanoyl-ACP <-> fa6coa + ACP  (cytosol)
   Genes: BJE04_RS06420

22. [Acyl-carrier-protein] acetyltransferase
   CoA + Myristoyl-ACP <-> Myristoyl-CoA + ACP  (cytosol)
   Genes: BJE04_RS06420

23. myristoyl-glycerol-3-phosphate O-acyltransferase, EC 2.3.1.15
   Glycerol-3-phosphate + Myristoyl-CoA -> CoA + 1-tetradecanoyl-sn-glycerol 3-phosphate  (cytosol)
   Genes: BJE04_RS00885 or (BJE04_RS02970 and BJE04_RS06410)

24. myristoyl-1-acylglycerol-3-phosphate O-acyltransferase, EC 2.3.1.51
   H+ + Myristoyl-CoA + 1-tetradecanoyl-sn-glycerol 3-phosphate -> CoA + 1,2-ditetradecanoyl-sn-glycerol 3-phosphate  (cytosol)
   Genes: BJE04_RS02490 and BJE04_RS07750 and BJE04_RS21610 and BJE04_RS05675

25. stearyl-ACP:[acyl-carrier-protein] transferase, EC 2.3.1.3
   CoA + H+ + Octodecanoyl-ACP <-> strcoa + ACP  (cytosol)
   Genes: BJE04_RS06420

26. stearoyl-1-acylglycerol-3-phosphate O-acyltransferase, EC 2.3.1.51
   H+ + strcoa + 1-octadecanoyl-sn-glycerol 3-phosphate -> CoA + 1,2-dioctadecanoyl-sn-glycerol 3-phosphate  (cytosol)
   Genes: BJE04_RS02490 and BJE04_RS07750 and BJE04_RS21610 and BJE04_RS05675

27. 13-methyl-tetra-decanoyl-ACP:[acyl-carrier-protein] transferase, EC 2.3.1.0
   CoA + 2 H+ + 13-methyl-tetra-decanoyl-ACP <-> fa3coa + ACP  (cytosol)
   Genes: BJE04_RS06420

28. isopentadecanoyl-glycerol-3-phosphate O-acyltransferase, EC 2.3.1.15
   Glycerol-3-phosphate + fa3coa -> CoA + 1-isopentadecanoyl-sn-glycerol 3-phosphate  (cytosol)
   Genes: BJE04_RS00885 or (BJE04_RS02970 and BJE04_RS06410)

29. isopentadecanoyl-1-acylglycerol-3-phosphate O-acyltransferase, EC 2.3.1.51
   fa3coa + 1-isopentadecanoyl-sn-glycerol 3-phosphate -> CoA + H+ + 1,2-diisopentadecanoyl-sn-glycerol 3-phosphate  (cytosol)
   Genes: BJE04_RS02490 and BJE04_RS07750 and BJE04_RS21610 and BJE04_RS05675

30. isopentadecanoyl-Diacylglycerol kinase, EC 2.7.1.107
   ATP + 1,2-Diisopentadecanoyl-sn-glycerol <-> ADP + 1,2-diisopentadecanoyl-sn-glycerol 3-phosphate  (cytosol)
   Genes: BJE04_RS01710 and BJE04_RS16950

31. isopentadecanoyl-phosphatidate cytidylyltransferase, EC 2.7.7.41
   CTP + 1,2-diisopentadecanoyl-sn-glycerol 3-phosphate <-> PPi + H+ + CDP-1,2-diisopentadecanoylglycerol  (cytosol)
   Genes: BJE04_RS12165

32. isopentadecanoyl-CDPdiacylglycerol:sn-glycerol-3-phosphate 3-phosphatidyltransferase, EC 2.7.8.5
   Glycerol-3-phosphate + CDP-1,2-diisopentadecanoylglycerol <-> CMP + Diisopentadecanoylphosphatidylglycerophosphate  (cytosol)
   Genes: BJE04_RS06215

33. isopentadecanoyl-Phosphatidylglycerophosphate phosphohydrolase, EC 3.1.3.27
   H2O + Diisopentadecanoylphosphatidylglycerophosphate -> Phosphate + H+ + Diisopentadecanoylphosphatidylglycerol  (cytosol)
   Genes: BJE04_RS04405 or BJE04_RS17035

34. isopentadecanoyl-CDPdiacylglycerol-serine O-phosphatidyltransferase, EC 2.7.8.8
   L-Serine + CDP-1,2-diisopentadecanoylglycerol -> CMP + 2 H+ + Diisopentadecanoylphosphatidylserine  (cytosol)
   Genes: BJE04_RS15335

35. isopentadecanoyl-phosphatidylserine decarboxylase, EC 4.1.1.65
   2 H+ + Diisopentadecanoylphosphatidylserine <-> CO2 + Diisopentadecanoylphosphatidylethanolamine  (cytosol)
   Genes: BJE04_RS14895

36. 2-methylbutanoyl-CoA:[acyl-carrier-protein] transferase, EC 2.3.1.0
   2-Methylbutyryl-CoA + ACP <-> CoA + H+ + 2-methylbutyryl-ACP  (cytosol)
   Genes: BJE04_RS06420

37. 4-methyl-3-oxo-hexanoyl-ACP:malonyl-[acyl-carrier-protein] C-acyltransferase (decarboxylating), EC 2.3.1.0
   Malonyl-acyl-carrierprotein- + 2-methylbutyryl-ACP -> CO2 + ACP + 4-methyl-3-oxo-hexanoyl-ACP  (cytosol)
   Genes: BJE04_RS06415 and BJE04_RS06435 and BJE04_RS19975

38. 2-methylpropionyl-CoA:[acyl-carrier-protein] transferase, EC 2.3.1.0
   Isobutyryl-CoA + ACP <-> CoA + H+ + isobutyryl-ACP  (cytosol)
   Genes: BJE04_RS06420

39. 2-methylpropionyl-ACP:malonyl-[acyl-carrier-protein] C-acyltransferase (decarboxylating), EC 2.3.1.0
   Malonyl-acyl-carrierprotein- + isobutyryl-ACP -> CO2 + ACP + 4-methyl-3-oxo-pentanoyl-ACP  (cytosol)
   Genes: BJE04_RS06415 and BJE04_RS06435 and BJE04_RS19975

40. 14-methyl-hexa-decanoyl-ACP:[acyl-carrier-protein] transferase, EC 2.3.1.0
   CoA + 2 H+ + 14-methyl-hexa-decanoyl-ACP <-> fa12coa + ACP  (cytosol)
   Genes: BJE04_RS06420

41. anteisoheptadecanoyl-1-acylglycerol-3-phosphate O-acyltransferase, EC 2.3.1.51
   fa12coa + 1-anteisoheptadecanoyl-sn-glycerol 3-phosphate -> CoA + H+ + 1,2-dianteisoheptadecanoyl-sn-glycerol 3-phosphate  (cytosol)
   Genes: BJE04_RS02490 and BJE04_RS07750 and BJE04_RS21610 and BJE04_RS05675

42. anteisoheptadecanoyl-Diacylglycerol kinase, EC 2.7.1.107
   ATP + 1,2-Dianteisoheptadecanoyl-sn-glycerol <-> ADP + 1,2-dianteisoheptadecanoyl-sn-glycerol 3-phosphate  (cytosol)
   Genes: BJE04_RS01710 and BJE04_RS16950

43. anteisoheptadecanoyl-phosphatidate cytidylyltransferase, EC 2.7.7.41
   CTP + 1,2-dianteisoheptadecanoyl-sn-glycerol 3-phosphate <-> PPi + H+ + CDP-1,2-dianteisoheptadecanoylglycerol  (cytosol)
   Genes: BJE04_RS12165

44. anteisoheptadecanoyl-CDPdiacylglycerol-serine O-phosphatidyltransferase, EC 2.7.8.8
   L-Serine + CDP-1,2-dianteisoheptadecanoylglycerol -> CMP + 2 H+ + Dianteisoheptadecanoylphosphatidylserine  (cytosol)
   Genes: BJE04_RS15335

45. anteisoheptadecanoyl-phosphatidylserine decarboxylase, EC 4.1.1.65
   2 H+ + Dianteisoheptadecanoylphosphatidylserine <-> CO2 + Dianteisoheptadecanoylphosphatidylethanolamine  (cytosol)
   Genes: BJE04_RS14895

46. anteisoheptadecanoyl-CDPdiacylglycerol:sn-glycerol-3-phosphate 3-phosphatidyltransferase, EC 2.7.8.5
   Glycerol-3-phosphate + CDP-1,2-dianteisoheptadecanoylglycerol <-> CMP + Dianteisoheptadecanoylphosphatidylglycerophosphate  (cytosol)
   Genes: BJE04_RS06215

47. anteisoheptadecanoyl-Phosphatidylglycerophosphate phosphohydrolase, EC 3.1.3.27
   H2O + Dianteisoheptadecanoylphosphatidylglycerophosphate -> Phosphate + H+ + Dianteisoheptadecanoylphosphatidylglycerol  (cytosol)
   Genes: BJE04_RS04405 or BJE04_RS17035

48. anteisoheptadecanoyl-glycerol-3-phosphate O-acyltransferase, EC 2.3.1.15
   Glycerol-3-phosphate + fa12coa -> CoA + 1-anteisoheptadecanoyl-sn-glycerol 3-phosphate  (cytosol)
   Genes: BJE04_RS00885 or (BJE04_RS02970 and BJE04_RS06410)

49. 12-methyl-tetra-decanoyl-ACP:[acyl-carrier-protein] transferase, EC 2.3.1.0
   CoA + 2 H+ + 12-methyl-tetra-decanoyl-ACP <-> fa4coa + ACP  (cytosol)
   Genes: BJE04_RS06420

50. anteisopentadecanoyl-glycerol-3-phosphate O-acyltransferase, EC 2.3.1.15
   Glycerol-3-phosphate + fa4coa -> CoA + 1-anteisopentadecanoyl-sn-glycerol 3-phosphate  (cytosol)
   Genes: BJE04_RS00885 or (BJE04_RS02970 and BJE04_RS06410)

51. anteisopentadecanoyl-1-acylglycerol-3-phosphate O-acyltransferase, EC 2.3.1.51
   fa4coa + 1-anteisopentadecanoyl-sn-glycerol 3-phosphate -> CoA + H+ + 1,2-dianteisopentadecanoyl-sn-glycerol 3-phosphate  (cytosol)
   Genes: BJE04_RS02490 and BJE04_RS07750 and BJE04_RS21610 and BJE04_RS05675

52. anteisopentadecanoyl-phosphatidate cytidylyltransferase, EC 2.7.7.41
   CTP + 1,2-dianteisopentadecanoyl-sn-glycerol 3-phosphate <-> PPi + H+ + CDP-1,2-dianteisopentadecanoylglycerol  (cytosol)
   Genes: BJE04_RS12165

53. anteisopentadecanoyl-CDPdiacylglycerol-serine O-phosphatidyltransferase, EC 2.7.8.8
   L-Serine + CDP-1,2-dianteisopentadecanoylglycerol -> CMP + 2 H+ + Dianteisopentadecanoylphosphatidylserine  (cytosol)
   Genes: BJE04_RS15335

54. anteisopentadecanoyl-phosphatidylserine decarboxylase, EC 4.1.1.65
   2 H+ + Dianteisopentadecanoylphosphatidylserine <-> CO2 + Dianteisopentadecanoylphosphatidylethanolamine  (cytosol)
   Genes: BJE04_RS14895

55. anteisopentadecanoyl-CDPdiacylglycerol:sn-glycerol-3-phosphate 3-phosphatidyltransferase, EC 2.7.8.5
   Glycerol-3-phosphate + CDP-1,2-dianteisopentadecanoylglycerol <-> CMP + Dianteisopentadecanoylphosphatidylglycerophosphate  (cytosol)
   Genes: BJE04_RS06215

56. anteisopentadecanoyl-Phosphatidylglycerophosphate phosphohydrolase, EC 3.1.3.27
   H2O + Dianteisopentadecanoylphosphatidylglycerophosphate -> Phosphate + H+ + Dianteisopentadecanoylphosphatidylglycerol  (cytosol)
   Genes: BJE04_RS04405 or BJE04_RS17035

57. anteisopentadecanoyl-Diacylglycerol kinase, EC 2.7.1.107
   ATP + 1,2-Dianteisopentadecanoyl-sn-glycerol <-> ADP + 1,2-dianteisopentadecanoyl-sn-glycerol 3-phosphate  (cytosol)
   Genes: BJE04_RS01710 and BJE04_RS16950

58. 12-methyl-tridecanoyl-ACP:[acyl-carrier-protein] transferase, EC 2.3.1.0
   CoA + 2 H+ + 12-methyl-tridecanoyl-ACP <-> fa1coa + ACP  (cytosol)
   Genes: BJE04_RS06420

59. isotetradecanoyl-1-acylglycerol-3-phosphate O-acyltransferase, EC 2.3.1.51
   fa1coa + 1-isotetradecanoyl-sn-glycerol 3-phosphate -> CoA + H+ + 1,2-diisotetradecanoyl-sn-glycerol 3-phosphate  (cytosol)
   Genes: BJE04_RS02490 and BJE04_RS07750 and BJE04_RS21610 and BJE04_RS05675

60. isotetradecanoyl-phosphatidate cytidylyltransferase, EC 2.7.7.41
   CTP + 1,2-diisotetradecanoyl-sn-glycerol 3-phosphate <-> PPi + H+ + CDP-1,2-diisotetradecanoylglycerol  (cytosol)
   Genes: BJE04_RS12165

61. isotetradecanoyl-CDPdiacylglycerol-serine O-phosphatidyltransferase, EC 2.7.8.8
   L-Serine + CDP-1,2-diisotetradecanoylglycerol -> CMP + 2 H+ + Diisotetradecanoylphosphatidylserine  (cytosol)
   Genes: BJE04_RS15335

62. isotetradecanoyl-phosphatidylserine decarboxylase, EC 4.1.1.65
   2 H+ + Diisotetradecanoylphosphatidylserine <-> CO2 + Diisotetradecanoylphosphatidylethanolamine  (cytosol)
   Genes: BJE04_RS14895

63. isotetradecanoyl-CDPdiacylglycerol:sn-glycerol-3-phosphate 3-phosphatidyltransferase, EC 2.7.8.5
   Glycerol-3-phosphate + CDP-1,2-diisotetradecanoylglycerol <-> CMP + Diisotetradecanoylphosphatidylglycerophosphate  (cytosol)
   Genes: BJE04_RS06215

64. isotetradecanoyl-Phosphatidylglycerophosphate phosphohydrolase, EC 3.1.3.27
   H2O + Diisotetradecanoylphosphatidylglycerophosphate -> Phosphate + H+ + Diisotetradecanoylphosphatidylglycerol  (cytosol)
   Genes: BJE04_RS04405 or BJE04_RS17035

65. isotetradecanoyl-Diacylglycerol kinase, EC 2.7.1.107
   ATP + 1,2-Diisotetradecanoyl-sn-glycerol <-> ADP + 1,2-diisotetradecanoyl-sn-glycerol 3-phosphate  (cytosol)
   Genes: BJE04_RS01710 and BJE04_RS16950

66. isotetradecanoyl-glycerol-3-phosphate O-acyltransferase, EC 2.3.1.15
   Glycerol-3-phosphate + fa1coa -> CoA + 1-isotetradecanoyl-sn-glycerol 3-phosphate  (cytosol)
   Genes: BJE04_RS00885 or (BJE04_RS02970 and BJE04_RS06410)

67. 15-methyl-hexa-decanoyl-ACP:[acyl-carrier-protein] transferase, EC 2.3.1.0
   CoA + 2 H+ + 15-methyl-hexa-decanoyl-ACP <-> fa11coa + ACP  (cytosol)
   Genes: BJE04_RS06420

68. isoheptadecanoyl-glycerol-3-phosphate O-acyltransferase, EC 2.3.1.15
   Glycerol-3-phosphate + fa11coa -> CoA + 1-isoheptadecanoyl-sn-glycerol 3-phosphate  (cytosol)
   Genes: BJE04_RS00885 or (BJE04_RS02970 and BJE04_RS06410)

69. isoheptadecanoyl-1-acylglycerol-3-phosphate O-acyltransferase, EC 2.3.1.51
   fa11coa + 1-isoheptadecanoyl-sn-glycerol 3-phosphate -> CoA + H+ + 1,2-diisoheptadecanoyl-sn-glycerol 3-phosphate  (cytosol)
   Genes: BJE04_RS02490 and BJE04_RS07750 and BJE04_RS21610 and BJE04_RS05675

70. isoheptadecanoyl-Diacylglycerol kinase, EC 2.7.1.107
   ATP + 1,2-Diisoheptadecanoyl-sn-glycerol <-> ADP + 1,2-diisoheptadecanoyl-sn-glycerol 3-phosphate  (cytosol)
   Genes: BJE04_RS01710 and BJE04_RS16950

71. isoheptadecanoyl-phosphatidate cytidylyltransferase, EC 2.7.7.41
   CTP + 1,2-diisoheptadecanoyl-sn-glycerol 3-phosphate <-> PPi + H+ + CDP-1,2-diisoheptadecanoylglycerol  (cytosol)
   Genes: BJE04_RS12165

72. isoheptadecanoyl-CDPdiacylglycerol-serine O-phosphatidyltransferase, EC 2.7.8.8
   L-Serine + CDP-1,2-diisoheptadecanoylglycerol -> CMP + 2 H+ + Diisoheptadecanoylphosphatidylserine  (cytosol)
   Genes: BJE04_RS15335

73. isoheptadecanoyl-phosphatidylserine decarboxylase, EC 4.1.1.65
   2 H+ + Diisoheptadecanoylphosphatidylserine <-> CO2 + Diisoheptadecanoylphosphatidylethanolamine  (cytosol)
   Genes: BJE04_RS14895

74. isoheptadecanoyl-CDPdiacylglycerol:sn-glycerol-3-phosphate 3-phosphatidyltransferase, EC 2.7.8.5
   Glycerol-3-phosphate + CDP-1,2-diisoheptadecanoylglycerol <-> CMP + Diisoheptadecanoylphosphatidylglycerophosphate  (cytosol)
   Genes: BJE04_RS06215

75. isoheptadecanoyl-Phosphatidylglycerophosphate phosphohydrolase, EC 3.1.3.27
   H2O + Diisoheptadecanoylphosphatidylglycerophosphate -> Phosphate + H+ + Diisoheptadecanoylphosphatidylglycerol  (cytosol)
   Genes: BJE04_RS04405 or BJE04_RS17035

76. 3-methylbutanoyl-CoA:[acyl-carrier-protein] transferase, EC 2.3.1.0
   Isovaleryl-CoA + ACP <-> CoA + H+ + isovaleryl-ACP  (cytosol)
   Genes: BJE04_RS06420

77. 3-methylbutanoyl-ACP:malonyl-[acyl-carrier-protein] C-acyltransferase (decarboxylating), EC 2.3.1.0
   Malonyl-acyl-carrierprotein- + isovaleryl-ACP -> CO2 + ACP + 5-methyl-3-oxo-hexanoyl-ACP  (cytosol)
   Genes: BJE04_RS06415 and BJE04_RS06435 and BJE04_RS19975

78. 5-methyl-3-oxo-hexanoyl-ACP:NADP+ oxidoreductase, EC 1.1.1.0
   NADPH + H+ + 5-methyl-3-oxo-hexanoyl-ACP <-> NADP + 5-methyl-3-hydroxy-hexanoyl-ACP  (cytosol)
   Genes: BJE04_RS06425

79. 5-methyl-3-hydroxy-hexanoyl-ACP hydro-lyase, EC 4.2.1.0
   5-methyl-3-hydroxy-hexanoyl-ACP -> H2O + 5-methyl-trans-hex-2-enoyl-ACP  (cytosol)

80. 5-methyl-trans-hex-2-enoyl-ACP:NADP+ oxidoreductase (A-specific), EC 1.3.1.0
   NADPH + H+ + 5-methyl-trans-hex-2-enoyl-ACP -> NADP + 5-methyl-hexanoyl-ACP  (cytosol)

81. 5-methyl-hexanoyl-ACP:malonyl-[acyl-carrier-protein] C-acyltransferase (decarboxylating), EC 2.3.1.0
   Malonyl-acyl-carrierprotein- + 5-methyl-hexanoyl-ACP -> CO2 + ACP + 7-methyl-3-oxo-octanoyl-ACP  (cytosol)
   Genes: BJE04_RS06415 and BJE04_RS06435 and BJE04_RS19975

82. 7-methyl-3-oxo-octanoyl-ACP:NADP+ oxidoreductase, EC 1.1.1.0
   NADPH + H+ + 7-methyl-3-oxo-octanoyl-ACP <-> NADP + 7-methyl-3-hydroxy-octanoyl-ACP  (cytosol)
   Genes: BJE04_RS06425

83. 7-methyl-3-hydroxy-octanoyl-ACP hydro-lyase, EC 4.2.1.0
   7-methyl-3-hydroxy-octanoyl-ACP -> H2O + 7-methyl-trans-oct-2-enoyl-ACP  (cytosol)

84. 7-methyl-trans-oct-2-enoyl-ACP:NADP+ oxidoreductase (A-specific), EC 1.3.1.0
   NADPH + H+ + 7-methyl-trans-oct-2-enoyl-ACP -> NADP + 7-methyl-octanoyl-ACP  (cytosol)

85. 7-methyl-octanoyl-ACP:malonyl-[acyl-carrier-protein] C-acyltransferase (decarboxylating), EC 2.3.1.0
   Malonyl-acyl-carrierprotein- + 7-methyl-octanoyl-ACP -> CO2 + ACP + 9-methyl-3-oxo-decanoyl-ACP  (cytosol)
   Genes: BJE04_RS06415 and BJE04_RS06435 and BJE04_RS19975

86. 9-methyl-3-oxo-decanoyl-ACP:NADP+ oxidoreductase, EC 1.1.1.0
   NADPH + H+ + 9-methyl-3-oxo-decanoyl-ACP <-> NADP + 9-methyl-3-hydroxy-decanoyl-ACP  (cytosol)
   Genes: BJE04_RS06425

87. 9-methyl-3-hydroxy-decanoyl-ACP hydro-lyase, EC 4.2.1.0
   9-methyl-3-hydroxy-decanoyl-ACP -> H2O + 9-methyl-trans-dec-2-enoyl-ACP  (cytosol)

88. 9-methyl-trans-dec-2-enoyl-ACP:NAD+ oxidoreductase (A-specific), EC 1.3.1.0
   NADH + H+ + 9-methyl-trans-dec-2-enoyl-ACP -> NAD + 9-methyl-decanoyl-ACP  (cytosol)

89. 9-methyl-decanoyl-ACP:malonyl-[acyl-carrier-protein] C-acyltransferase (decarboxylating), EC 2.3.1.0
   Malonyl-acyl-carrierprotein- + 9-methyl-decanoyl-ACP -> CO2 + ACP + 11-methyl-3-oxo-dodecanoyl-ACP  (cytosol)
   Genes: BJE04_RS06415 and BJE04_RS06435 and BJE04_RS19975

90. 11-methyl-3-oxo-dodecanoyl-ACP:NADP+ oxidoreductase, EC 1.1.1.0
   NADPH + H+ + 11-methyl-3-oxo-dodecanoyl-ACP <-> NADP + 11-methyl-3-hydroxy-dodecanoyl-ACP  (cytosol)
   Genes: BJE04_RS06425

91. 11-methyl-3-hydroxy-dodecanoyl-ACP hydro-lyase, EC 4.2.1.0
   11-methyl-3-hydroxy-dodecanoyl-ACP -> H2O + 11-methyl-trans-dodec-2-enoyl-ACP  (cytosol)

92. 11-methyl-trans-dodec-2-enoyl-ACP:NAD+ oxidoreductase (A-specific), EC 1.3.1.0
   NADH + H+ + 11-methyl-trans-dodec-2-enoyl-ACP -> NAD + 11-methyl-dodecanoyl-ACP  (cytosol)

93. 11-methyl-dodecanoyl-ACP:malonyl-[acyl-carrier-protein] C-acyltransferase (decarboxylating), EC 2.3.1.0
   Malonyl-acyl-carrierprotein- + 11-methyl-dodecanoyl-ACP -> CO2 + ACP + 13-methyl-3-oxo-tetra-decanoyl-ACP  (cytosol)
   Genes: BJE04_RS06415 and BJE04_RS06435 and BJE04_RS19975

94. 13-methyl-3-oxo-tetra-decanoyl-ACP:NADP+ oxidoreductase, EC 1.1.1.0
   NADPH + H+ + 13-methyl-3-oxo-tetra-decanoyl-ACP <-> NADP + 13-methyl-3-hydroxy-tetra-decanoyl-ACP  (cytosol)
   Genes: BJE04_RS06425